allOutput (diCenzo-GC/S_meliloti_pSymA_swapping): Arginine and proline metabolism
Organism: an organism or community that the file does not name
31 reactions and 35 genes.
The model file names no subsystems; reactions are grouped by the subsystem or pathway that their identifiers have in BiGG, VMH, KEGG or MetaCyc, so a group may be only a fragment of its pathway.

1. L-Arginine carboxy-lyase (rxn00405_c0), EC 4.1.1.19
   H+ + L-Arginine => CO2 + Agmatine  (cytosol)
   Genes: Annotated_BL225C.CDS.11341 or Annotated_BL225C.CDS.9837

2. Agmatine amidinohydrolase (rxn00858_c0), EC 3.5.3.11
   H2O + Agmatine => Putrescine + Urea  (cytosol)
   Genes: Annotated_BL225C.CDS.9459 or Annotated_BL225C.CDS.8008

3. glutamate putrescine ligase (rxn05123), EC 6.3.1.11
   Putrescine + ATP + L-Glutamate <=> H+ + Phosphate + ADP + gamma-L-Glutamylputrescine  (cytosol)
   Genes: Annotated_BL225C.CDS.9466

4. gamma-glutamylputrescine oxidoreductase (rxn05124), EC 1.4.3.-, 1.4.3.M3
   H2O + O2 + gamma-L-Glutamylputrescine <=> NH3 + H2O2 + gamma-glutamyl-gamma-butyraldehyde  (cytosol)
   Genes: Annotated_BL225C.CDS.9465

5. gamma-glutamyl-gamma-aminobutyraldehyde dehydrogenase (rxn05126), EC 1.2.1.-
   NAD + H2O + gamma-glutamyl-gamma-butyraldehyde <=> NADH + 2 H+ + gamma-Glutamyl-GABA  (cytosol)
   Genes: Annotated_BL225C.CDS.9463

6. D-Proline:oxygen oxidoreductase (deaminating) (rxn02071), EC 1.4.3.3
   O2 + D-Proline <=> H2O2 + 1-Pyrroline-2-carboxylate  (cytosol)
   Genes: Annotated_BL225C.CDS.13114

7. L-proline:NADP+ 2-oxidoreductase (rxn00930), EC 1.5.1.1, 1.5.1.21
   NADP + L-Proline <=> NADPH + H+ + 1-Pyrroline-2-carboxylate  (cytosol)
   Genes: Annotated_BL225C.CDS.13120

8. L-Arginine amidinohydrolase (rxn00394_c0), EC 3.5.3.1
   H2O + L-Arginine => Urea + Ornithine  (cytosol)
   Genes: Annotated_BL225C.CDS.9964 or Annotated_BL225C.CDS.12134

9. N2-Acetyl-L-ornithine amidohydrolase (rxn00469_c0), EC 3.5.1.14, 3.5.1.16
   H2O + N-Acetylornithine <=> Acetate + Ornithine  (cytosol)
   Genes: Annotated_BL225C.CDS.10615

10. L-Ornithine carboxy-lyase (rxn00470_c0), EC 4.1.1.17
   H+ + Ornithine => Putrescine + CO2  (cytosol)
   Genes: Annotated_BL225C.CDS.11340 or Annotated_BL225C.CDS.11341 or Annotated_BL225C.CDS.9837

11. L-Ornithine ammonia-lyase(cyclizing) (rxn00471_c0), EC 4.3.1.12
   Ornithine => H+ + NH3 + L-Proline  (cytosol)
   Genes: Annotated_BL225C.CDS.13611

12. L-Proline:NAD+ 5-oxidoreductase (rxn00929_c0), EC 1.5.1.2
   NAD + L-Proline <=> NADH + H+ + 1-Pyrroline-5-carboxylate  (cytosol)
   Genes: Annotated_BL225C.CDS.13370 or Annotated_BL225C.CDS.9299

13. L-Proline:NADP+ 5-oxidoreductase (rxn00931_c0), EC 1.5.1.2
   NADP + L-Proline <=> NADPH + H+ + 1-Pyrroline-5-carboxylate  (cytosol)
   Genes: Annotated_BL225C.CDS.13370 or Annotated_BL225C.CDS.9299

14. Proline dehydrogenase (rxn09188_c0), EC 1.5.99.8
   FAD + L-Proline <=> FADH2 + 1-Pyrroline-5-carboxylate  (cytosol)
   Genes: Annotated_BL225C.CDS.7249

15. Carbamoyl-phosphate:L-ornithine carbamoyltransferase (rxn01019_c0), EC 2.1.3.3
   Ornithine + Carbamoylphosphate => 2 H+ + Phosphate + Citrulline  (cytosol)
   Genes: Annotated_BL225C.CDS.11349 or Annotated_BL225C.CDS.7286

16. N2-Acetyl-L-ornithine:L-glutamate N-acetyltransferase (rxn01636_c0), EC 2.3.1.35
   L-Glutamate + N-Acetylornithine <=> Ornithine + N-Acetyl-L-glutamate  (cytosol)
   Genes: Annotated_BL225C.CDS.2642

17. ATP:N-acetyl-L-glutamate 5-phosphotransferase (rxn01917_c0), EC 2.7.2.8
   H+ + ATP + N-Acetyl-L-glutamate <=> ADP + n-acetylglutamyl-phosphate  (cytosol)
   Genes: Annotated_BL225C.CDS.7219

18. N-Acetyl-L-glutamate-5-semialdehyde:NADP+ 5-oxidoreductase (rxn02465_c0), EC 1.2.1.38
   NADPH + n-acetylglutamyl-phosphate => NADP + Phosphate + 2-Acetamido-5-oxopentanoate  (cytosol)
   Genes: Annotated_BL225C.CDS.8007

19. N2-Acetyl-L-ornithine:2-oxoglutarate aminotransferase (rxn01637_c0), EC 2.6.1.11
   2-Oxoglutarate + N-Acetylornithine <=> L-Glutamate + 2-Acetamido-5-oxopentanoate  (cytosol)
   Genes: Annotated_BL225C.CDS.7285 or Annotated_BL225C.CDS.9549

20. ATP:L-glutamate 5-phosphotransferase (rxn00179_c0), EC 2.7.2.11
   H+ + ATP + L-Glutamate <=> ADP + L-Glutamyl 5-phosphate  (cytosol)
   Genes: Annotated_BL225C.CDS.10064

21. L-Glutamate-5-semialdehyde:NADP+ 5-oxidoreductase (phosphorylationg) (rxn02373_c0), EC 1.2.1.41
   NADPH + L-Glutamyl 5-phosphate => NADP + Phosphate + L-Glutamate5-semialdehyde  (cytosol)
   Genes: Annotated_BL225C.CDS.10065

22. L-Glutamate 5-semialdehyde:NAD+ oxidoreductase (rxn00183_c0), EC 1.2.1.88, 1.5.1.12
   NAD + H2O + L-Glutamate5-semialdehyde => NADH + 2 H+ + L-Glutamate  (cytosol)
   Genes: Annotated_BL225C.CDS.7249

23. Acetyl-CoA:L-glutamate N-acetyltransferase (rxn00192_c0), EC 2.3.1.1
   Acetyl-CoA + L-Glutamate => CoA + H+ + N-Acetyl-L-glutamate  (cytosol)
   Genes: Annotated_BL225C.CDS.2642

24. L-glutamate 5-semialdehyde dehydratase (spontaneous) (rxn02374_c0)
   L-Glutamate5-semialdehyde => H2O + H+ + 1-Pyrroline-5-carboxylate  (cytosol)
   Genes: unknown gene (can also be spontaneous)

25. L-Arginine iminohydrolase (rxn00395_c0), EC 3.5.3.6
   H2O + L-Arginine => NH3 + Citrulline  (cytosol)
   Genes: Annotated_BL225C.CDS.11348 or Annotated_BL225C.CDS.12108

26. 4-Aminobutyraldehyde:NAD+ oxidoreductase (rxn01459_c0), EC 1.2.1.3
   NADP + H2O + 4-Aminobutanal => NADPH + 2 H+ + GABA  (cytosol)
   Genes: (Annotated_BL225C.CDS.11514 or Annotated_BL225C.CDS.11056) or (Annotated_BL225C.CDS.4108 or Annotated_BL225C.CDS.4109)

27. 4-aminobutanal:NAD+ 1-oxidoreductase (rxn01851_c0), EC 1.2.1.-, 1.2.1.19, 1.2.1.3
   NAD + H2O + 4-Aminobutanal => NADH + 2 H+ + GABA  (cytosol)
   Genes: (Annotated_BL225C.CDS.9224 or (Annotated_BL225C.CDS.11514 or Annotated_BL225C.CDS.11056)) or ((Annotated_BL225C.CDS.4108 or Annotated_BL225C.CDS.4109))

28. trans-4-Hydroxy-L-proline:NAD+ oxidoreductase (rxn02359_c0), EC 1.5.-.-
   FAD + trans-4-Hydroxy-L-proline <=> FADH2 + 3-Hydroxy-L-1-pyrroline-5-carboxylate  (cytosol)
   Genes: Annotated_BL225C.CDS.7249

29. trans-4-Hydroxy-L-proline 2-epimerase (rxn02360_c0), EC 5.1.1.8
   trans-4-Hydroxy-L-proline <=> cis-4-Hydroxy-D-proline  (cytosol)
   Genes: Annotated_BL225C.CDS.13113

30. cis-4-Hydroxy-D-proline:oxygen oxidoreductase (deaminating) (rxn02946), EC 1.4.3.3
   O2 + cis-4-Hydroxy-D-proline <=> H2O2 + 1-Pyrroline-4-hydroxy-2-carboxylate  (cytosol)
   Genes: Annotated_BL225C.CDS.13114

31. 1-Pyrroline-4-hydroxy-2-carboxylate aminohydrolase (decyclizing) (rxn01635_c0), EC 3.5.4.22
   H2O + H+ + 1-Pyrroline-4-hydroxy-2-carboxylate => NH3 + 2,5-Dioxopentanoate  (cytosol)
   Genes: Annotated_BL225C.CDS.13122